Pathway: Chlorocyclohexane and chlorobenzene degradation - Pseudomonas aeruginosa B18
KEGG pathway sech00361
Organism: Pseudomonas aeruginosa B18 (Prokaryotes > Bacteria > other Gammaproteobacteria > Pseudomonas)
The steps and any description are KEGG's general ones. This genome's genes are matched to them by orthology.
Class: Metabolism > Xenobiotics biodegradation and metabolism

[Reactions]
2,5-Dichloro-carboxymethylenebut-2-en-4-olide => 2,5-Dichloro-4-oxohex-2-enedioate. 2,5-Dichloro-carboxymethylenebut-2-en-4-olide + H2O <=> 2,5-Dichloro-4-oxohex-2-enedioate (R06835, EC 3.1.1.45). Catalysed by carboxymethylenebutenolidase: B18_25860.
Chloroacetic acid => Glycolate. Chloroacetic acid + H2O <=> Glycolate + Hydrochloric acid (R05287, EC 3.8.1.2, 3.8.1.3). Catalysed by 2-haloacid dehalogenase: B18_15655; haloacetate dehalogenase: B18_22330.
cis-2-Chloro-4-carboxymethylenebut-2-en-1,4-olide => 2-Chloromaleylacetate. cis-2-Chloro-4-carboxymethylenebut-2-en-1,4-olide + H2O <=> 2-Chloromaleylacetate (R05511, EC 3.1.1.45). Catalysed by carboxymethylenebutenolidase: B18_25860.
trans-4-Carboxymethylenebut-2-en-4-olide => 2-Maleylacetate. trans-4-Carboxymethylenebut-2-en-4-olide + H2O <=> 2-Maleylacetate (R06838, EC 3.1.1.45). Catalysed by carboxymethylenebutenolidase: B18_25860.
4-Chlorocatechol => 3-Chloro-cis,cis-muconate. 4-Chlorocatechol + Oxygen <=> 3-Chloro-cis,cis-muconate (R04258, EC 1.13.11.1). Catalysed by catechol 1,2-dioxygenase: B18_24610.
cis-4-Carboxymethylenebut-2-en-4-olide => 2-Maleylacetate. cis-4-Carboxymethylenebut-2-en-4-olide + H2O <=> 2-Maleylacetate (R03893, EC 3.1.1.45). Catalysed by carboxymethylenebutenolidase: B18_25860.
3-Chloro-cis,cis-muconate => Protoanemonin. 3-Chloro-cis,cis-muconate <=> Protoanemonin + Hydrochloric acid + CO2 (R05390, EC 5.5.1.1). Catalysed by muconate cycloisomerase: B18_24620.
Protoanemonin => cis-Acetylacrylate. Protoanemonin + H2O <=> cis-Acetylacrylate (R05510, EC 3.1.1.45). Catalysed by carboxymethylenebutenolidase: B18_25860.
Tetrachlorocatechol => Tetrachloro-cis,cis-muconate. Tetrachlorocatechol + Oxygen <=> Tetrachloro-cis,cis-muconate (R09134, EC 1.13.11.1). Catalysed by catechol 1,2-dioxygenase: B18_24610.
2,3,5-Trichlorodienelactone => 2,3,5-Trichloromaleylacetate. 2,3,5-Trichlorodienelactone + H2O <=> 2,3,5-Trichloromaleylacetate (R09136, EC 3.1.1.45). Catalysed by carboxymethylenebutenolidase: B18_25860.
